Path2Models BMID000000141669: Lipoic acid metabolism
Organism: Geobacillus thermoglucosidasius (strain C56-YS93)
4 reactions and 2 genes.
The model assigns no subsystems; reactions are grouped by the KEGG pathway of their KEGG reaction, so a group may be only a fragment of its pathway. Arrows are two-way because the pipeline did not curate directions.

- 2 5'-deoxyadenosine + 2 L-methionine zwitterion + Lipoyl-[acp] <-> 2 S-adenosyl-L-methionine + 2 a sulfur acceptor + octanoyl-[acyl-carrier protein] in the intracellular. octanoyl-[acp]:sulfur sulfurtransferase (EC 2.8.1.8), encoded by Geoth_0589.
- 2 5'-deoxyadenosine + 2 L-methionine zwitterion + a [lipoyl-carrier protein] N6-lipoyl-L-lysine <-> 2 S-adenosyl-L-methionine + Protein N6-(octanoyl)lysine + 2 a sulfur acceptor in the intracellular. protein N6-(octanoyl)lysine:sulfur sulfurtransferase (EC 2.8.1.8), encoded by Geoth_0589.
- AMP + a [lipoyl-carrier protein] N6-lipoyl-L-lysine <-> lipoyl-AMP(1-) + apoprotein in the intracellular. R07771 (EC 2.7.7.63), encoded by Geoth_1258.
- H(+) + lipoate + ATP <-> diphosphate(3-) + lipoyl-AMP(1-) in the intracellular. ATP:lipoate adenylyltransferase (EC 2.7.7.63), encoded by Geoth_1258.